One subsystem of Path2Models BMID000000142156, a genome-scale metabolic model of Salmonella paratyphi B (strain ATCC BAA-1250 / SPB7): 3 reactions and 7 genes.
The model assigns no subsystems; reactions are grouped by the KEGG pathway of their KEGG reaction, so a group may be only a fragment of its pathway. Arrows are two-way because the pipeline did not curate directions.

1. L-lysine carboxy-lyase (cadaverine-forming), EC 4.1.1.18
   H(+) + L-lysinium(1+) <=> CO(2) + cadaverine  (intracellular)
   Genes: SPAB_00299 or SPAB_00369
   KEGG R00462

2. L-Phenylalanine:2-oxoglutarate aminotransferase, EC 2.6.1.1, 2.6.1.24, 2.6.1.42, 2.6.1.5, 2.6.1.57, 2.6.1.58, 2.6.1.60, 2.6.1.7, 2.6.1.9
   2-oxoglutarate + L-phenylalanine <=> keto-phenylpyruvate + L-glutamate  (intracellular)
   Genes: SPAB_05233 or SPAB_00960 or SPAB_02515 or MetaCyc_GH9O_2512_MONOMER or MetaCyc_GH9O_5222_MONOMER
   KEGG R00694

3. L-phenylalanine:pyruvate aminotransferase, EC 2.6.1.58
   pyruvate + L-phenylalanine <=> keto-phenylpyruvate + L-alanine zwitterion  (intracellular)
   Genes: SPAB_00960 or SPAB_02515 or SPAB_05233
   KEGG R00692

Genes: SPAB_00299, SPAB_00369, SPAB_05233, SPAB_00960, SPAB_02515, MetaCyc_GH9O_2512_MONOMER, MetaCyc_GH9O_5222_MONOMER

Subsystem: Tropane, piperidine and pyridine alkaloid biosynthesis